# Cardiolipin Biosynthesis CL(i-12:0/i-12:0/a-15:0/i-18:0)[rac] (SMP0431216)

Organism: Mus musculus
Category: Metabolite Pathway / Metabolic

## Summary
Cardiolipin (CL) is an important component of the inner mitochondrial membrane where it constitutes about 20% of the total lipid composition. It is essential for the optimal function of numerous enzymes that are involved in mitochondrial energy metabolism (Wikipedia). Cardiolipin biosynthesis occurs mainly in the mitochondria, but there also exists an alternative synthesis route for CDP-diacylglycerol that takes place in the endoplasmic reticulum. This second route may supplement this pathway. All membrane-localized enzymes are coloured dark green in the image. First, dihydroxyacetone phosphate (or glycerone phosphate) from glycolysis is used by the cytosolic enzyme glycerol-3-phosphate dehydrogenase [NAD(+)] to synthesize sn-glycerol 3-phosphate. Second, the mitochondrial outer membrane enzyme glycerol-3-phosphate acyltransferase esterifies an acyl-group to the sn-1 position of sn-glycerol 3-phosphate to form 1-acyl-sn-glycerol 3-phosphate (lysophosphatidic acid or LPA). Third, the enzyme 1-acyl-sn-glycerol-3-phosphate acyltransferase converts LPA into phosphatidic acid (PA or 1,2-diacyl-sn-glycerol 3-phosphate) by esterifying an acyl-group to the sn-2 position of the glycerol backbone. PA is then transferred to the inner mitochondrial membrane to continue cardiolipin synthesis. Fourth, magnesium-dependent phosphatidate cytidylyltransferase catalyzes the conversion of PA into CDP-diacylglycerol. Fifth, CDP-diacylglycerol--glycerol-3-phosphate 3-phosphatidyltransferase synthesizes phosphatidylglycerophosphate (PGP). Sixth, phosphatidylglycerophosphatase and protein-tyrosine phosphatase dephosphorylates PGP to form phosphatidylglycerol (PG). Last, cardiolipin synthase catalyzes the synthesis of cardiolipin by transferring a phosphatidyl group from a second CDP-diacylglycerol to PG. It requires a divalent metal cation cofactor.

## Reactions among these elements
1. Dihydroxyacetone phosphate + NADH => Glycerol 3-phosphate + NAD; enzyme: Glycerol-3-phosphate dehydrogenase [NAD(+)], cytoplasmic (Gpd1)
2. Isododecanoyl-CoA + Glycerol 3-phosphate => Coenzyme A + LysoPA(i-12:0/0:0); enzyme: Glycerol-3-phosphate acyltransferase
3. LysoPA(i-12:0/0:0) + Isododecanoyl-CoA => PA(i-12:0/i-12:0) + Coenzyme A; enzyme: 1-Acyl-sn-glycerol-3-phosphate acyltransferase epsilon
4. Cytidine triphosphate + PA(i-12:0/i-12:0) => Pyrophosphate + CDP-DG(i-12:0/i-12:0); enzyme: Phosphatidate cytidylyltransferase 2
5. CDP-DG(i-12:0/i-12:0) + Glycerol 3-phosphate => PGP(i-12:0/i-12:0) + Cytidine monophosphate; enzyme: CDP-diacylglycerol--glycerol-3-phosphate 3-phosphatidyltransferase, mitochondrial

## Proteins
Glycerol-3-phosphate dehydrogenase [NAD(+)], cytoplasmic (Gpd1, P13707); Glycerol-3-phosphate dehydrogenase [NAD(+)], cytoplasmic (Gpd1, Q5DTS5); 1-Acyl-sn-glycerol-3-phosphate acyltransferase epsilon (Agpat5, Q9D1E8); 1-acyl-sn-glycerol-3-phosphate acyltransferase epsilon (Agpat5, Q8CGN6); Phosphatidate cytidylyltransferase 2 (Cds2, Q99L43); Phosphatidate cytidylyltransferase 2 (Cds2, Q6NSU1); CDP-diacylglycerol--glycerol-3-phosphate 3-phosphatidyltransferase, mitochondrial (Pgs1, Q8BHF7); CDP-diacylglycerol--glycerol-3-phosphate 3-phosphatidyltransferase, mitochondrial (Pgs1, Q8R4R7); Phosphatidylglycerophosphatase and protein-tyrosine phosphatase 1 (Ptpmt1, Q66GT5); Phosphatidylglycerophosphatase and protein-tyrosine phosphatase 1 (Ptpmt1, Q9D622); Glycerol-3-phosphate acyltransferase; Cardiolipin synthase

## Genes in the diagram
Gpam, Crls1

## Metabolites
CDP-DG(a-15:0/i-18:0); CDP-DG(i-12:0/i-12:0); Coenzyme A; Cytidine monophosphate; Cytidine triphosphate; Dihydroxyacetone phosphate; Glycerol 3-phosphate; Hydrogen Ion; Isododecanoyl-CoA; LysoPA(i-12:0/0:0); NAD; NADH; PA(i-12:0/i-12:0); PG(16:0/16:0); PGP(i-12:0/i-12:0); Phosphate; Pyrophosphate; Water

## References
PMID 3027100, PMID 3755721, PMID 3015943, PMID 1721057, PMID 16682971, PMID 16141072